workspaceTestingODEs20thAug (franciscozorrilla/Chalmers-iGEM2018): Eicosanoid metabolism
Organism: an organism or community that the file does not name
8 reactions.

reaction | equation | compartment | EC | gene rule | PMID
HMR_8546 | NAD+ + prostaglandin E1 ⇌ (13E)-11alpha-hydroxy-9,15-dioxoprost-13-enoate + H+ + NADH | cytosol | 1.1.1.184, 1.1.1.232 | - | -
HMR_8550 | GSH + leukotriene A4 ⇌ leukotriene C4 | endoplasmic reticulum | 4.4.1.20 | - | -
HMR_8548 | H2O + leukotriene C4 ⇌ glutamate + LTD4 | endoplasmic reticulum | 2.3.2.2 | - | -
HMR_8556 | arachidonate + H+ + NADPH + O2 ⇌ 10-HETE + H2O + NADP+ | endoplasmic reticulum | 1.14.14.1 | - | -
HMR_8557 | arachidonate + H+ + NADPH + 2 O2 ⇌ H2O + NADP+ + prostaglandin H2 | cytosol | 1.14.99.1 | - | -
HMR_8558 | arachidonate + H+ + NADPH + 2 O2 ⇌ H2O + NADP+ + prostaglandin H2 | endoplasmic reticulum | 1.14.99.1 | - | -
HMR_8559 | prostaglandin D2 ⇌ prostaglandin H2 | endoplasmic reticulum | 5.3.99.2 | - | -
HMR_8560 | prostaglandin E2 ⇌ prostaglandin H2 | endoplasmic reticulum | 5.3.99.3 | - | -